# Metabolic pathways - Dinoroseobacter shibae (part 2 of 9)
KEGG pathway dsh01100
Organism: Dinoroseobacter shibae (Prokaryotes > Bacteria > Alphaproteobacteria > Dinoroseobacter)
Projected from a reference pathway through KEGG orthologs, so not all of it need apply to this organism.

## Cobalamin biosynthesis, cobyrinate a,c-diamide => cobalamin (module M00122, complete in this genome)
4) Adenosyl cobinamide <=> Adenosyl cobinamide phosphate. Adenosyl cobinamide + ATP <=> Adenosyl cobinamide phosphate + ADP (R05221, EC 2.7.1.156). Catalysed by adenosylcobinamide kinase / adenosylcobinamide-phosphate guanylyltransferase: Dshi_2979. Alternatively: Adenosyl cobinamide + GTP <=> Adenosyl cobinamide phosphate + GDP (R06558, EC 2.7.1.156). Catalysed by adenosylcobinamide kinase / adenosylcobinamide-phosphate guanylyltransferase: Dshi_2979.
* Alternative to steps 3-4: Adenosyl cobyrinate hexaamide <=> Adenosyl cobinamide phosphate. Adenosyl cobyrinate hexaamide + D-1-Aminopropan-2-ol O-phosphate + ATP <=> Adenosyl cobinamide phosphate + ADP + Orthophosphate (R06529, EC 6.3.1.10). Catalysed by cobalamin biosynthesis protein CobC: cobC; adenosylcobinamide-phosphate synthase: cobD.
5) Adenosyl cobinamide phosphate <=> Adenosine-GDP-cobinamide. Adenosyl cobinamide phosphate + GTP <=> Adenosine-GDP-cobinamide + Diphosphate (R05222, EC 2.7.7.62). Catalysed by adenosylcobinamide kinase / adenosylcobinamide-phosphate guanylyltransferase: Dshi_2979.
6) New starting compound: Dimethylbenzimidazole <=> N1-(5-Phospho-alpha-D-ribosyl)-5,6-dimethylbenzimidazole. Nicotinate D-ribonucleotide + Dimethylbenzimidazole <=> Nicotinate + N1-(5-Phospho-alpha-D-ribosyl)-5,6-dimethylbenzimidazole + H+ (R04148, EC 2.4.2.21). Catalysed by nicotinate-nucleotide--dimethylbenzimidazole phosphoribosyltransferase: cobT2 (Dshi_0788).
7) N1-(5-Phospho-alpha-D-ribosyl)-5,6-dimethylbenzimidazole <=> alpha-Ribazole. N1-(5-Phospho-alpha-D-ribosyl)-5,6-dimethylbenzimidazole + H2O <=> alpha-Ribazole + Orthophosphate (R04594, EC 3.1.3.73). Catalysed by alpha-ribazole phosphatase: Dshi_2980.
8) Adenosine-GDP-cobinamide + alpha-Ribazole <=> Cobamide coenzyme. Cobamide coenzyme + GMP <=> Adenosine-GDP-cobinamide + alpha-Ribazole (R05223, EC 2.7.8.26). Catalysed by adenosylcobinamide-GDP ribazoletransferase: cobS1 (Dshi_0787).

## Methionine biosynthesis, aspartate => homoserine => methionine (module M00017, complete in this genome)
1) L-Aspartate <=> 4-Phospho-L-aspartate. Reaction R00480 (lysC), as in step 1 of module M00016.
2) 4-Phospho-L-aspartate <=> L-Aspartate 4-semialdehyde. Reaction R02291 (asd), as in step 2 of module M00016.
3) L-Aspartate 4-semialdehyde <=> L-Homoserine. L-Homoserine + NAD+ <=> L-Aspartate 4-semialdehyde + NADH + H+ (R01773, EC 1.1.1.3). Catalysed by homoserine dehydrogenase: Dshi_2273. Alternatively: L-Homoserine + NADP+ <=> L-Aspartate 4-semialdehyde + NADPH + H+ (R01775, EC 1.1.1.3). Catalysed by homoserine dehydrogenase: Dshi_2273.
4) L-Homoserine <=> O-Succinyl-L-homoserine. Succinyl-CoA + L-Homoserine <=> CoA + O-Succinyl-L-homoserine (R01777, EC 2.3.1.46). Catalysed by homoserine O-succinyltransferase/O-acetyltransferase: metA (Dshi_1593).
5) O-Succinyl-L-homoserine <=> L-Cystathionine. O-Succinyl-L-homoserine + L-Cysteine <=> L-Cystathionine + Succinate (R03260, EC 2.5.1.48). Catalysed by cystathionine gamma-synthase: metB1 (Dshi_1002).
6) From the product of step 3: L-Homoserine <=> O-Phospho-L-homoserine. Reaction R01771. No gene is listed for this step.
7) O-Phospho-L-homoserine <=> L-Cystathionine. Reaction R13363. No gene is listed for this step.
8) L-Cystathionine <=> L-Homocysteine. L-Cystathionine + H2O <=> L-Homocysteine + Ammonia + Pyruvate (R01286, EC 4.4.1.13). Catalysed by cysteine-S-conjugate beta-lyase: Dshi_0178.
9) L-Homocysteine <=> L-Methionine. 5-Methyltetrahydrofolate + L-Homocysteine <=> Tetrahydrofolate + L-Methionine (R00946, EC 2.1.1.13). Catalysed by 5-methyltetrahydrofolate--homocysteine methyltransferase: Dshi_1073, Dshi_1074, Dshi_1677. Alternatively: 5-Methyltetrahydropteroyltri-L-glutamate + L-Homocysteine <=> Tetrahydropteroyltri-L-glutamate + L-Methionine (R04405, EC 2.1.1.14). Catalysed by 5-methyltetrahydropteroyltriglutamate--homocysteine methyltransferase: Dshi_2235.

## C5 isoprenoid biosynthesis, non-mevalonate pathway (module M00096, complete in this genome)
1) D-Glyceraldehyde 3-phosphate + Pyruvate <=> 1-Deoxy-D-xylulose 5-phosphate. Pyruvate + D-Glyceraldehyde 3-phosphate <=> 1-Deoxy-D-xylulose 5-phosphate + CO2 (R05636, EC 2.2.1.7). Catalysed by 1-deoxy-D-xylulose-5-phosphate synthase: dxs1 (Dshi_3294), dxs2 (Dshi_3526).
2) 1-Deoxy-D-xylulose 5-phosphate <=> 2-C-Methyl-D-erythritol 4-phosphate. 2-C-Methyl-D-erythritol 4-phosphate + NADP+ <=> 1-Deoxy-D-xylulose 5-phosphate + NADPH + H+ (R05688, EC 1.1.1.267). Catalysed by 1-deoxy-D-xylulose-5-phosphate reductoisomerase: dxr (Dshi_1497).
3) 2-C-Methyl-D-erythritol 4-phosphate <=> 4-(Cytidine 5'-diphospho)-2-C-methyl-D-erythritol. 2-C-Methyl-D-erythritol 4-phosphate + CTP <=> 4-(Cytidine 5'-diphospho)-2-C-methyl-D-erythritol + Diphosphate (R05633, EC 2.7.7.60). Catalysed by 2-C-methyl-D-erythritol 4-phosphate cytidylyltransferase / 2-C-methyl-D-erythritol 2,4-cyclodiphosphate synthase: ispDF (Dshi_1577).
4) 4-(Cytidine 5'-diphospho)-2-C-methyl-D-erythritol <=> 2-Phospho-4-(cytidine 5'-diphospho)-2-C-methyl-D-erythritol. 4-(Cytidine 5'-diphospho)-2-C-methyl-D-erythritol + ATP <=> 2-Phospho-4-(cytidine 5'-diphospho)-2-C-methyl-D-erythritol + ADP (R05634, EC 2.7.1.148). Catalysed by 4-diphosphocytidyl-2-C-methyl-D-erythritol kinase: ispE (Dshi_3073).
5) 2-Phospho-4-(cytidine 5'-diphospho)-2-C-methyl-D-erythritol <=> 2-C-Methyl-D-erythritol 2,4-cyclodiphosphate. 2-Phospho-4-(cytidine 5'-diphospho)-2-C-methyl-D-erythritol <=> 2-C-Methyl-D-erythritol 2,4-cyclodiphosphate + CMP (R05637, EC 4.6.1.12). Catalysed by 2-C-methyl-D-erythritol 4-phosphate cytidylyltransferase / 2-C-methyl-D-erythritol 2,4-cyclodiphosphate synthase: ispDF.
6) 2-C-Methyl-D-erythritol 2,4-cyclodiphosphate <=> 1-Hydroxy-2-methyl-2-butenyl 4-diphosphate. 2-C-Methyl-D-erythritol 2,4-cyclodiphosphate + 2 Reduced ferredoxin <=> 1-Hydroxy-2-methyl-2-butenyl 4-diphosphate + H2O + 2 Oxidized ferredoxin (R08689, EC 1.17.7.1). Catalysed by (E)-4-hydroxy-3-methylbut-2-enyl-diphosphate synthase: ispG (Dshi_1184). Alternatively: 1-Hydroxy-2-methyl-2-butenyl 4-diphosphate + H2O + Oxidized flavodoxin <=> 2-C-Methyl-D-erythritol 2,4-cyclodiphosphate + Reduced flavodoxin (R10859, EC 1.17.7.3). Catalysed by (E)-4-hydroxy-3-methylbut-2-enyl-diphosphate synthase: ispG.
7) 1-Hydroxy-2-methyl-2-butenyl 4-diphosphate <=> Isopentenyl diphosphate. 1-Hydroxy-2-methyl-2-butenyl 4-diphosphate + 2 Reduced ferredoxin + 2 H+ <=> Isopentenyl diphosphate + 2 Oxidized ferredoxin + H2O (R05884, EC 1.17.7.4). Catalysed by 4-hydroxy-3-methylbut-2-en-1-yl diphosphate reductase: lytB (Dshi_0188).
8) Isopentenyl diphosphate <=> Dimethylallyl diphosphate (R01123, EC 5.3.3.2). Catalysed by isopentenyl-diphosphate Delta-isomerase: idi (Dshi_3527).

## Gluconeogenesis, oxaloacetate => fructose-6P (module M00003, complete in this genome)
1) Oxaloacetate <=> Phosphoenolpyruvate. ATP + Oxaloacetate <=> ADP + Phosphoenolpyruvate + CO2 (R00341, EC 4.1.1.49). Catalysed by phosphoenolpyruvate carboxykinase (ATP): pckA (Dshi_0213).
2) Phosphoenolpyruvate <=> 2-Phospho-D-glycerate. Reaction R00658 (eno), as in step 9 of module M00001.
3) 2-Phospho-D-glycerate <=> 3-Phospho-D-glycerate. Reaction R01518 (ipgm), as in step 8 of module M00001.
4) 3-Phospho-D-glycerate <=> 3-Phospho-D-glyceroyl phosphate. Reaction R01512 (pgk), as in step 7 of module M00001.
5) 3-Phospho-D-glyceroyl phosphate <=> D-Glyceraldehyde 3-phosphate. Reaction R01061 (gap2, gap1, gap3), as in step 6 of module M00001.
6) D-Glyceraldehyde 3-phosphate <=> Glycerone phosphate. Reaction R01015 (tpiA), as in step 5 of module M00001.
7) Glycerone phosphate + D-Glyceraldehyde 3-phosphate <=> D-Fructose 1,6-bisphosphate. Reaction R01068 (fda, fbaA), as in step 4 of module M00001.
8) D-Fructose 1,6-bisphosphate <=> D-Fructose 6-phosphate. D-Fructose 1,6-bisphosphate + H2O <=> D-Fructose 6-phosphate + Orthophosphate (R00762, EC 3.1.3.11). Catalysed by fructose-1,6-bisphosphatase II / sedoheptulose-1,7-bisphosphatase: glpX (Dshi_2274).

## Shikimate pathway, phosphoenolpyruvate + erythrose-4P => chorismate (module M00022, complete in this genome)
1) Phosphoenolpyruvate + D-Erythrose 4-phosphate <=> 2-Dehydro-3-deoxy-D-arabino-heptonate 7-phosphate. Phosphoenolpyruvate + D-Erythrose 4-phosphate + H2O <=> 2-Dehydro-3-deoxy-D-arabino-heptonate 7-phosphate + Orthophosphate (R01826, EC 2.5.1.54). Catalysed by 3-deoxy-7-phosphoheptulonate synthase: aroH (Dshi_1526).
2) 2-Dehydro-3-deoxy-D-arabino-heptonate 7-phosphate <=> 3-Dehydroquinate. 2-Dehydro-3-deoxy-D-arabino-heptonate 7-phosphate <=> 3-Dehydroquinate + Orthophosphate (R03083, EC 4.2.3.4). Catalysed by 3-dehydroquinate synthase: aroB (Dshi_1608).
3) 3-Dehydroquinate <=> 3-Dehydroshikimate. 3-Dehydroquinate <=> 3-Dehydroshikimate + H2O (R03084, EC 4.2.1.10). Catalysed by 3-dehydroquinate dehydratase II: Dshi_1551.
4) 3-Dehydroshikimate <=> Shikimate. Shikimate + NADP+ <=> 3-Dehydroshikimate + NADPH + H+ (R02413, EC 1.1.1.25). Catalysed by shikimate dehydrogenase: aroE (Dshi_3450).
5) Shikimate <=> Shikimate 3-phosphate. ATP + Shikimate <=> ADP + Shikimate 3-phosphate (R02412, EC 2.7.1.71). Catalysed by shikimate kinase: aroK (Dshi_1609).
6) Shikimate 3-phosphate <=> 5-O-(1-Carboxyvinyl)-3-phosphoshikimate. Phosphoenolpyruvate + Shikimate 3-phosphate <=> Orthophosphate + 5-O-(1-Carboxyvinyl)-3-phosphoshikimate (R03460, EC 2.5.1.19). Catalysed by 3-phosphoshikimate 1-carboxyvinyltransferase: aroA (Dshi_1022).
7) 5-O-(1-Carboxyvinyl)-3-phosphoshikimate <=> Chorismate. 5-O-(1-Carboxyvinyl)-3-phosphoshikimate <=> Chorismate + Orthophosphate (R01714, EC 4.2.3.5). Catalysed by chorismate synthase: aroC (Dshi_3275).

## UDP-MurNAc biosynthesis, Fru-6P => UDP-MurNAc (module M00995, complete in this genome)
1) D-Fructose 6-phosphate <=> D-Glucosamine 6-phosphate. L-Glutamine + D-Fructose 6-phosphate <=> L-Glutamate + D-Glucosamine 6-phosphate (R00768, EC 2.6.1.16). Catalysed by glutamine---fructose-6-phosphate transaminase (isomerizing): glmS (Dshi_1293).
2) D-Glucosamine 6-phosphate <=> alpha-D-Glucosamine 1-phosphate. alpha-D-Glucosamine 1-phosphate <=> D-Glucosamine 6-phosphate (R02060, EC 5.4.2.10). Catalysed by phosphoglucosamine mutase: glmM (Dshi_2397).
3) alpha-D-Glucosamine 1-phosphate <=> N-Acetyl-alpha-D-glucosamine 1-phosphate. Acetyl-CoA + alpha-D-Glucosamine 1-phosphate <=> CoA + N-Acetyl-alpha-D-glucosamine 1-phosphate (R05332, EC 2.3.1.157). Catalysed by bifunctional UDP-N-acetylglucosamine pyrophosphorylase / glucosamine-1-phosphate N-acetyltransferase: glmU (Dshi_1294).
4) N-Acetyl-alpha-D-glucosamine 1-phosphate <=> UDP-N-acetyl-alpha-D-glucosamine. UTP + N-Acetyl-alpha-D-glucosamine 1-phosphate <=> Diphosphate + UDP-N-acetyl-alpha-D-glucosamine (R00416, EC 2.7.7.23). Catalysed by bifunctional UDP-N-acetylglucosamine pyrophosphorylase / glucosamine-1-phosphate N-acetyltransferase: glmU.
5) UDP-N-acetyl-alpha-D-glucosamine <=> UDP-N-acetyl-3-(1-carboxyvinyl)-D-glucosamine. Phosphoenolpyruvate + UDP-N-acetyl-alpha-D-glucosamine <=> UDP-N-acetyl-3-(1-carboxyvinyl)-D-glucosamine + Orthophosphate (R00660, EC 2.5.1.7). Catalysed by UDP-N-acetylglucosamine 1-carboxyvinyltransferase: murA (Dshi_0977).
6) UDP-N-acetyl-3-(1-carboxyvinyl)-D-glucosamine <=> UDP-N-acetylmuramate. UDP-N-acetylmuramate + NAD+ <=> UDP-N-acetyl-3-(1-carboxyvinyl)-D-glucosamine + NADH + H+ (R03191, EC 1.3.1.98). Catalysed by UDP-N-acetylmuramate dehydrogenase: murB (Dshi_2420). Alternatively: UDP-N-acetylmuramate + NADP+ <=> UDP-N-acetyl-3-(1-carboxyvinyl)-D-glucosamine + NADPH + H+ (R03192, EC 1.3.1.98). Catalysed by UDP-N-acetylmuramate dehydrogenase: murB.

## Tryptophan biosynthesis, chorismate => tryptophan (module M00023, complete in this genome)
1) Chorismate <=> Anthranilate. Chorismate + Ammonia <=> Anthranilate + Pyruvate + H2O (R00985, EC 4.1.3.27). Catalysed by anthranilate synthase component I: trpE (Dshi_1796); anthranilate synthase component II: trpG (Dshi_1798). Alternatively: Chorismate + L-Glutamine <=> Anthranilate + Pyruvate + L-Glutamate (R00986, EC 4.1.3.27). Catalysed by anthranilate synthase component I: trpE; anthranilate synthase component II: trpG.
2) Anthranilate <=> N-(5-Phospho-D-ribosyl)anthranilate. N-(5-Phospho-D-ribosyl)anthranilate + Diphosphate <=> Anthranilate + 5-Phospho-alpha-D-ribose 1-diphosphate (R01073, EC 2.4.2.18). Catalysed by anthranilate phosphoribosyltransferase: Dshi_1799.
3) N-(5-Phospho-D-ribosyl)anthranilate <=> 1-(2-Carboxyphenylamino)-1-deoxy-D-ribulose 5-phosphate (R03509, EC 5.3.1.24). Catalysed by phosphoribosylanthranilate isomerase: trpF (Dshi_1029).
4) 1-(2-Carboxyphenylamino)-1-deoxy-D-ribulose 5-phosphate <=> Indoleglycerol phosphate. 1-(2-Carboxyphenylamino)-1-deoxy-D-ribulose 5-phosphate <=> Indoleglycerol phosphate + CO2 + H2O (R03508, EC 4.1.1.48). Catalysed by indole-3-glycerol phosphate synthase: trpC (Dshi_1800).
5) Indoleglycerol phosphate <=> L-Tryptophan. L-Serine + Indoleglycerol phosphate <=> L-Tryptophan + D-Glyceraldehyde 3-phosphate + H2O (R02722, EC 4.2.1.20). Catalysed by tryptophan synthase alpha chain: trpA (Dshi_0952); tryptophan synthase beta chain: trpB (Dshi_1031).

## Pyrimidine degradation, uracil => beta-alanine, thymine => 3-aminoisobutanoate (module M00046, complete in this genome)
1) Uracil <=> 5,6-Dihydrouracil. 5,6-Dihydrouracil + NAD+ <=> Uracil + NADH + H+ (R00977, EC 1.3.1.1). Catalysed by dihydropyrimidine dehydrogenase (NAD+) subunit PreT: Dshi_1362; dihydropyrimidine dehydrogenase (NAD+) subunit PreA: pyrD1 (Dshi_1363).
2) 5,6-Dihydrouracil <=> 3-Ureidopropionate. 5,6-Dihydrouracil + H2O <=> 3-Ureidopropionate (R02269, EC 3.5.2.2). Catalysed by dihydropyrimidinase: dht (Dshi_1370).
3) 3-Ureidopropionate <=> beta-Alanine. 3-Ureidopropionate + H2O <=> beta-Alanine + CO2 + Ammonia (R00905, EC 3.5.1.6). Catalysed by beta-ureidopropionase / N-carbamoyl-L-amino-acid hydrolase: amaB (Dshi_1367).
4) New starting compound: Thymine <=> (R)-5,6-Dihydrothymine. (R)-5,6-Dihydrothymine + NAD+ <=> Thymine + NADH + H+ (R11026, EC 1.3.1.1). Catalysed by dihydropyrimidine dehydrogenase (NAD+) subunit PreT: Dshi_1362; dihydropyrimidine dehydrogenase (NAD+) subunit PreA: pyrD1.
5) (R)-5,6-Dihydrothymine <=> (R)-3-Ureidoisobutyrate. (R)-5,6-Dihydrothymine + H2O <=> (R)-3-Ureidoisobutyrate (R03055, EC 3.5.2.2). Catalysed by dihydropyrimidinase: dht.
6) (R)-3-Ureidoisobutyrate <=> (R)-3-Amino-2-methylpropanoate. (R)-3-Ureidoisobutyrate + H2O <=> (R)-3-Amino-2-methylpropanoate + CO2 + Ammonia (R04666, EC 3.5.1.6). Catalysed by beta-ureidopropionase / N-carbamoyl-L-amino-acid hydrolase: amaB.

## Lycopene biosynthesis, geranylgeranyl-PP => lycopene (module M00097, complete in this genome)
1) Geranylgeranyl diphosphate <=> Prephytoene diphosphate. 2 Geranylgeranyl diphosphate <=> Diphosphate + Prephytoene diphosphate (R02065, EC 2.5.1.32). Catalysed by 15-cis-phytoene synthase: Dshi_1695, crtB (Dshi_3509).
2) Prephytoene diphosphate <=> 15-cis-Phytoene. Prephytoene diphosphate <=> Diphosphate + 15-cis-Phytoene (R04218, EC 2.5.1.32). Catalysed by 15-cis-phytoene synthase: Dshi_1695, crtB.
3) 15-cis-Phytoene <=> 15,9'-dicis-Phytofluene. Reaction R09653. No gene is listed for this step.
4) 15,9'-dicis-Phytofluene <=> 9,15,9'-tricis-zeta-Carotene. Reaction R09654. No gene is listed for this step.
5) 9,15,9'-tricis-zeta-Carotene <=> 9,9'-dicis-zeta-Carotene. Reaction R09655. No gene is listed for this step.
6) 9,9'-dicis-zeta-Carotene <=> 7,9,9'-tricis-Neurosporene. Reaction R09656. No gene is listed for this step.
7) 7,9,9'-tricis-Neurosporene <=> 7,9,7',9'-tetracis-Lycopene. Reaction R09658. No gene is listed for this step.
8) 7,9,7',9'-tetracis-Lycopene <=> Lycopene. Reaction R07512. No gene is listed for this step.
9) From the product of step 2: 15-cis-Phytoene <=> all-trans-Phytofluene. 15-cis-Phytoene + Acceptor <=> all-trans-Phytofluene + Reduced acceptor (R09692, EC 1.3.99.28, 1.3.99.29, 1.3.99.31). Catalysed by phytoene desaturase: crtI (Dshi_3508).
10) all-trans-Phytofluene <=> all-trans-zeta-Carotene. all-trans-Phytofluene + Acceptor <=> all-trans-zeta-Carotene + Reduced acceptor (R04787, EC 1.3.99.28, 1.3.99.29, 1.3.99.31). Catalysed by phytoene desaturase: crtI.
11) all-trans-zeta-Carotene <=> all-trans-Neurosporene. all-trans-zeta-Carotene + Reduced acceptor + Oxygen <=> all-trans-Neurosporene + 2 H2O + Acceptor (R04798, EC 1.3.99.26, 1.3.99.28, 1.3.99.31). Catalysed by phytoene desaturase: crtI.
12) all-trans-Neurosporene <=> Lycopene. all-trans-Neurosporene + Reduced acceptor + Oxygen <=> Lycopene + Acceptor + 2 H2O (R04800, EC 1.3.99.26, 1.3.99.31). Catalysed by phytoene desaturase: crtI.

## Denitrification, nitrate => nitrogen (module M00529, complete in this genome)
1) Nitrate <=> Nitrite. Nitrite + Acceptor + H2O <=> Nitrate + Reduced acceptor (R00798, EC 1.7.99.-). Catalysed by assimilatory nitrate reductase catalytic subunit: nasA (Dshi_1669); nitrate reductase (cytochrome): napA (Dshi_3165); nitrate reductase (cytochrome), electron transfer subunit: napB (Dshi_3162).
* Alternative to step 1: Nitrate <=> Nitrite. 2 Ferrocytochrome + Nitrate <=> 2 Ferricytochrome + Nitrite + H2O (R03071, EC 1.9.6.1). Catalysed by nitrate reductase (cytochrome): napA.
2) Nitrite <=> Nitric oxide. Nitric oxide + H2O + Ferricytochrome c <=> Nitrite + Ferrocytochrome c + H+ (R00783, EC 1.7.2.1). Catalysed by nitrite reductase (NO-forming) / hydroxylamine reductase: nirS (Dshi_3180). Alternatively: Nitric oxide + H2O + Oxidized azurin <=> Nitrite + Reduced azurin + H+ (R00785, EC 1.7.2.1). Catalysed by nitrite reductase (NO-forming) / hydroxylamine reductase: nirS.
3) Nitric oxide <=> Nitrous oxide. 2 Nitric oxide + 2 Ferrocytochrome c + 2 H+ <=> Nitrous oxide + 2 Ferricytochrome c + H2O (R00294, EC 1.7.2.5). Catalysed by nitric oxide reductase subunit C: norC (Dshi_3183); nitric oxide reductase subunit B: norB (Dshi_3184).
4) Nitrous oxide <=> Nitrogen. Nitrogen + 2 Ferricytochrome c + H2O <=> Nitrous oxide + 2 Ferrocytochrome c + 2 H+ (R02804, EC 1.7.2.4). Catalysed by nitrous-oxide reductase: nosZ (Dshi_3194).

## Adenine ribonucleotide degradation, AMP => Urate (module M00958, complete in this genome)
1) AMP <=> IMP. Reaction R00181. No gene is listed for this step.
2) IMP <=> Inosine. IMP + H2O <=> Inosine + Orthophosphate (R01126, EC 3.1.3.5). Catalysed by 5'/3'-nucleotidase: surE (Dshi_2136); 5'-nucleotidase / UDP-sugar diphosphatase: Dshi_0849.
3) From the substrate of step 1: AMP <=> Adenosine. AMP + H2O <=> Adenosine + Orthophosphate (R00183, EC 3.1.3.5). Catalysed by 5'/3'-nucleotidase: surE; 5'-nucleotidase / UDP-sugar diphosphatase: Dshi_0849.
4) Adenosine <=> Inosine. Adenosine + H2O <=> Inosine + Ammonia (R01560, EC 3.5.4.4). Catalysed by adenosine deaminase: add (Dshi_0830); purine-nucleoside/S-methyl-5'-thioadenosine phosphorylase / adenosine deaminase: Dshi_2651.
5) Inosine <=> Hypoxanthine. Inosine + Orthophosphate <=> Hypoxanthine + alpha-D-Ribose 1-phosphate (R01863, EC 2.4.2.1). Catalysed by purine-nucleoside phosphorylase: deoD (Dshi_2858); purine-nucleoside/S-methyl-5'-thioadenosine phosphorylase / adenosine deaminase: Dshi_2651.
6) Hypoxanthine <=> Xanthine. Hypoxanthine + NAD+ + H2O <=> Xanthine + NADH + H+ (R01768, EC 1.17.1.4). Catalysed by xanthine dehydrogenase small subunit: xghB (Dshi_2958); xanthine dehydrogenase large subunit: xdhA (Dshi_2959).
7) Xanthine <=> Urate. Xanthine + NAD+ + H2O <=> Urate + NADH + H+ (R02103, EC 1.17.1.4). Catalysed by xanthine dehydrogenase small subunit: xghB; xanthine dehydrogenase large subunit: xdhA.

## Spirilloxanthin biosynthesis, bacteria, lycopene => spirilloxanthin (module M01039, complete in this genome)
1) Lycopene <=> 1-Hydroxy-1,2-dihydrolycopene. Lycopene + H2O <=> 1-Hydroxy-1,2-dihydrolycopene (R07519, EC 4.2.1.131). Catalysed by carotenoid 1,2-hydratase: crtC (Dshi_3512).
2) 1-Hydroxy-1,2-dihydrolycopene <=> 3,4-Dehydrorhodopin. 1-Hydroxy-1,2-dihydrolycopene + Acceptor <=> 3,4-Dehydrorhodopin + Reduced acceptor (R07520, EC 1.3.99.27). Catalysed by 1-hydroxycarotenoid 3,4-desaturase: crtD (Dshi_3513).
3) 3,4-Dehydrorhodopin <=> Anhydrorhodovibrin. 3,4-Dehydrorhodopin + S-Adenosyl-L-methionine <=> Anhydrorhodovibrin + S-Adenosyl-L-homocysteine (R07521, EC 2.1.1.210). Catalysed by demethylspheroidene O-methyltransferase: crtF (Dshi_3515).
4) Anhydrorhodovibrin <=> Rhodovibrin. Anhydrorhodovibrin + H2O <=> Rhodovibrin (R07522, EC 4.2.1.131). Catalysed by carotenoid 1,2-hydratase: crtC.
5) Rhodovibrin <=> Hydroxyspirilloxanthin (R07523, EC 1.3.99.27). Catalysed by 1-hydroxycarotenoid 3,4-desaturase: crtD.
6) Hydroxyspirilloxanthin <=> Spirilloxanthin. Hydroxyspirilloxanthin + S-Adenosyl-L-methionine <=> Spirilloxanthin + S-Adenosyl-L-homocysteine (R07524, EC 2.1.1.210). Catalysed by demethylspheroidene O-methyltransferase: crtF.

## Ornithine biosynthesis, glutamate => ornithine (module M00028, complete in this genome)
1) L-Glutamate <=> N-Acetyl-L-glutamate. Acetyl-CoA + L-Glutamate <=> CoA + N-Acetyl-L-glutamate (R00259, EC 2.3.1.1). Catalysed by glutamate N-acetyltransferase / amino-acid N-acetyltransferase: argJ (Dshi_3565).
2) N-Acetyl-L-glutamate <=> N-Acetyl-L-glutamate 5-phosphate. ATP + N-Acetyl-L-glutamate <=> ADP + N-Acetyl-L-glutamate 5-phosphate (R02649, EC 2.7.2.8). Catalysed by acetylglutamate kinase: argB (Dshi_0324).
3) N-Acetyl-L-glutamate 5-phosphate <=> N-Acetyl-L-glutamate 5-semialdehyde. N-Acetyl-L-glutamate 5-semialdehyde + Orthophosphate + NADP+ <=> N-Acetyl-L-glutamate 5-phosphate + NADPH + H+ (R03443, EC 1.2.1.38). Catalysed by N-acetyl-gamma-glutamyl-phosphate reductase: argC (Dshi_1759).
4) N-Acetyl-L-glutamate 5-semialdehyde <=> N-Acetylornithine. N-Acetylornithine + 2-Oxoglutarate <=> N-Acetyl-L-glutamate 5-semialdehyde + L-Glutamate (R02283, EC 2.6.1.11). Catalysed by acetylornithine/N-succinyldiaminopimelate aminotransferase: argD.
5) N-Acetylornithine <=> L-Ornithine. N-Acetylornithine + L-Glutamate <=> L-Ornithine + N-Acetyl-L-glutamate (R02282, EC 2.3.1.35). Catalysed by glutamate N-acetyltransferase / amino-acid N-acetyltransferase: argJ.

## Guanine ribonucleotide biosynthesis, IMP => GDP,GTP (module M00050, complete in this genome)
1) IMP <=> Xanthosine 5'-phosphate. IMP + NAD+ + H2O <=> Xanthosine 5'-phosphate + NADH + H+ (R01130, EC 1.1.1.205). Catalysed by IMP dehydrogenase: guaB (Dshi_1646).
2) Xanthosine 5'-phosphate <=> GMP. ATP + Xanthosine 5'-phosphate + Ammonia <=> AMP + Diphosphate + GMP (R01230, EC 6.3.5.2). Catalysed by GMP synthase (glutamine-hydrolysing): Dshi_1289, guaA (Dshi_1587). Alternatively: ATP + Xanthosine 5'-phosphate + L-Glutamine + H2O <=> AMP + Diphosphate + GMP + L-Glutamate (R01231, EC 6.3.5.2). Catalysed by GMP synthase (glutamine-hydrolysing): Dshi_1289, guaA.
3) GMP <=> GDP. ATP + GMP <=> ADP + GDP (R00332, EC 2.7.4.8). Catalysed by guanylate kinase: gmk (Dshi_1529).
4) GDP <=> GTP. ATP + GDP <=> ADP + GTP (R00330, EC 2.7.4.6). Catalysed by nucleoside-diphosphate kinase: ndk (Dshi_1350).

## Pyrimidine ribonucleotide biosynthesis, UMP => UDP/UTP,CDP/CTP (module M00052, complete in this genome)
1) UMP <=> UDP. ATP + UMP <=> ADP + UDP (R00158, EC 2.7.4.22). Catalysed by uridylate kinase: pyrH (Dshi_1493).
2) UDP <=> UTP. ATP + UDP <=> ADP + UTP (R00156, EC 2.7.4.6). Catalysed by nucleoside-diphosphate kinase: ndk.
3) UTP <=> CTP. ATP + UTP + Ammonia <=> ADP + Orthophosphate + CTP (R00571, EC 6.3.4.2). Catalysed by CTP synthase: pyrG (Dshi_2744). Alternatively: ATP + UTP + L-Glutamine + H2O <=> ADP + Orthophosphate + CTP + L-Glutamate (R00573, EC 6.3.4.2). Catalysed by CTP synthase: pyrG.
4) CTP <=> CDP. ATP + CDP <=> ADP + CTP (R00570, EC 2.7.4.6). Catalysed by nucleoside-diphosphate kinase: ndk.

## Pentose phosphate pathway, non-oxidative phase, fructose-6P => ribose-5P (module M00007, complete in this genome)
1) D-Fructose 6-phosphate + D-Glyceraldehyde 3-phosphate <=> D-Erythrose 4-phosphate + D-Xylulose 5-phosphate (R01067, EC 2.2.1.1). Catalysed by transketolase: tktA (Dshi_1738).
2) D-Erythrose 4-phosphate + D-Fructose 6-phosphate <=> Sedoheptulose 7-phosphate + D-Glyceraldehyde 3-phosphate. Sedoheptulose 7-phosphate + D-Glyceraldehyde 3-phosphate <=> D-Erythrose 4-phosphate + D-Fructose 6-phosphate (R08575, EC 2.2.1.2). Catalysed by transaldolase: tal (Dshi_1927).
3) Sedoheptulose 7-phosphate + D-Glyceraldehyde 3-phosphate <=> D-Ribose 5-phosphate + D-Xylulose 5-phosphate (R01641, EC 2.2.1.1). Catalysed by transketolase: tktA.
4) D-Xylulose 5-phosphate <=> D-Ribulose 5-phosphate. D-Ribulose 5-phosphate <=> D-Xylulose 5-phosphate (R01529, EC 5.1.3.1). Catalysed by ribulose-phosphate 3-epimerase: rpe (Dshi_3006).
5) D-Ribulose 5-phosphate <=> D-Ribose 5-phosphate. D-Ribose 5-phosphate <=> D-Ribulose 5-phosphate (R01056, EC 5.3.1.6). Catalysed by ribose 5-phosphate isomerase A: rpiA (Dshi_2738).

## Coenzyme A biosynthesis, pantothenate => CoA (module M00120, complete in this genome)
1) Pantothenate <=> D-4'-Phosphopantothenate. ATP + Pantothenate <=> ADP + D-4'-Phosphopantothenate (R03018, EC 2.7.1.33). Catalysed by type III pantothenate kinase: Dshi_1331.
2) D-4'-Phosphopantothenate <=> (R)-4'-Phosphopantothenoyl-L-cysteine. CTP + D-4'-Phosphopantothenate + L-Cysteine <=> CMP + Diphosphate + (R)-4'-Phosphopantothenoyl-L-cysteine (R04231, EC 6.3.2.5). Catalysed by phosphopantothenoylcysteine decarboxylase / phosphopantothenate---cysteine ligase: coaBC (Dshi_2976).
3) (R)-4'-Phosphopantothenoyl-L-cysteine <=> Pantetheine 4'-phosphate. (R)-4'-Phosphopantothenoyl-L-cysteine <=> Pantetheine 4'-phosphate + CO2 (R03269, EC 4.1.1.36). Catalysed by phosphopantothenoylcysteine decarboxylase / phosphopantothenate---cysteine ligase: coaBC.
4) Pantetheine 4'-phosphate <=> Dephospho-CoA. ATP + Pantetheine 4'-phosphate <=> Diphosphate + Dephospho-CoA (R03035, EC 2.7.7.3). Catalysed by pantetheine-phosphate adenylyltransferase: coaD (Dshi_1744).
5) Dephospho-CoA <=> CoA. ATP + Dephospho-CoA <=> ADP + CoA (R00130, EC 2.7.1.24). Catalysed by dephospho-CoA kinase: coaE (Dshi_3449).

## Molybdenum cofactor biosynthesis, GTP => molybdenum cofactor (module M00880, complete in this genome)
1) GTP <=> (8S)-3',8-Cyclo-7,8-dihydroguanosine 5'-triphosphate. GTP + S-Adenosyl-L-methionine + Reduced acceptor <=> (8S)-3',8-Cyclo-7,8-dihydroguanosine 5'-triphosphate + 5'-Deoxyadenosine + L-Methionine + Acceptor (R09394, EC 4.1.99.22). Catalysed by GTP 3',8-cyclase: moaA (Dshi_1290).
2) (8S)-3',8-Cyclo-7,8-dihydroguanosine 5'-triphosphate <=> Precursor Z. (8S)-3',8-Cyclo-7,8-dihydroguanosine 5'-triphosphate + H2O <=> Precursor Z + Diphosphate (R11372, EC 4.6.1.17). Catalysed by cyclic pyranopterin monophosphate synthase: moaC (Dshi_1801).
3) Precursor Z <=> Molybdopterin. Precursor Z + 2 Thiocarboxy-[sulfur-carrier protein] <=> Molybdopterin + 2 Sulfur-carrier protein (R09395, EC 2.8.1.12). Catalysed by molybdopterin synthase catalytic subunit: moaE (Dshi_3103).
4) Molybdopterin <=> Adenylated molybdopterin. ATP + Molybdopterin <=> Diphosphate + Adenylated molybdopterin (R09726, EC 2.7.7.75). Catalysed by molybdopterin adenylyltransferase: moaB (Dshi_3089).
5) Adenylated molybdopterin <=> Molybdoenzyme molybdenum cofactor. Adenylated molybdopterin + Molybdate <=> Molybdoenzyme molybdenum cofactor + AMP + H2O (R09735, EC 2.10.1.1). Catalysed by molybdopterin molybdotransferase: moeA1 (Dshi_1802), moeA2 (Dshi_2277), moeA3 (Dshi_3284).

## Adenine ribonucleotide biosynthesis, IMP => ADP,ATP (module M00049, complete in this genome)
1) IMP <=> N6-(1,2-Dicarboxyethyl)-AMP. GTP + IMP + L-Aspartate <=> GDP + Orthophosphate + N6-(1,2-Dicarboxyethyl)-AMP (R01135, EC 6.3.4.4). Catalysed by adenylosuccinate synthase: purA (Dshi_2742).
2) N6-(1,2-Dicarboxyethyl)-AMP <=> AMP. N6-(1,2-Dicarboxyethyl)-AMP <=> Fumarate + AMP (R01083, EC 4.3.2.2). Catalysed by adenylosuccinate lyase: purB.
3) AMP <=> ADP. ATP + AMP <=> 2 ADP (R00127, EC 2.7.4.3). Catalysed by adenylate kinase: adk2 (Dshi_0306), adk1 (Dshi_3554).
4) ADP <=> ATP. ATP + NDP <=> ADP + Nucleoside triphosphate (R00331, EC 2.7.4.6). Catalysed by nucleoside-diphosphate kinase: ndk.

## C1-unit interconversion, prokaryotes (module M00140, complete in this genome)
1) Tetrahydrofolate <=> 5,10-Methylenetetrahydrofolate. 5,10-Methylenetetrahydrofolate + Glycine + H2O <=> Tetrahydrofolate + L-Serine (R00945, EC 2.1.2.1). Catalysed by glycine hydroxymethyltransferase: glyA2 (Dshi_0821), glyA1 (Dshi_2113).
2) 5,10-Methylenetetrahydrofolate <=> 5,10-Methenyltetrahydrofolate. 5,10-Methylenetetrahydrofolate + NADP+ <=> 5,10-Methenyltetrahydrofolate + NADPH (R01220, EC 1.5.1.5). Catalysed by methylenetetrahydrofolate dehydrogenase (NADP+) / methenyltetrahydrofolate cyclohydrolase: folD (Dshi_1285).
3) 5,10-Methenyltetrahydrofolate <=> 10-Formyltetrahydrofolate. 5,10-Methenyltetrahydrofolate + H2O <=> 10-Formyltetrahydrofolate + H+ (R01655, EC 3.5.4.9). Catalysed by methylenetetrahydrofolate dehydrogenase (NADP+) / methenyltetrahydrofolate cyclohydrolase: folD.
4) 10-Formyltetrahydrofolate <=> Tetrahydrofolate. Tetrahydrofolate + Formate + ATP <=> ADP + Orthophosphate + 10-Formyltetrahydrofolate (R00943, EC 6.3.4.3). Catalysed by formate--tetrahydrofolate ligase: fhs (Dshi_1283).

## Entner-Doudoroff pathway, glucose-6P => glyceraldehyde-3P + pyruvate (module M00008, complete in this genome)
1) beta-D-Glucose 6-phosphate <=> D-Glucono-1,5-lactone 6-phosphate. beta-D-Glucose 6-phosphate + NADP+ <=> D-Glucono-1,5-lactone 6-phosphate + NADPH + H+ (R02736, EC 1.1.1.363, 1.1.1.49). Catalysed by glucose-6-phosphate 1-dehydrogenase: zwf (Dshi_1684).
2) D-Glucono-1,5-lactone 6-phosphate <=> 6-Phospho-D-gluconate. D-Glucono-1,5-lactone 6-phosphate + H2O <=> 6-Phospho-D-gluconate (R02035, EC 3.1.1.31). Catalysed by 6-phosphogluconolactonase: Dshi_1683.
3) 6-Phospho-D-gluconate <=> 2-Dehydro-3-deoxy-6-phospho-D-gluconate. 6-Phospho-D-gluconate <=> 2-Dehydro-3-deoxy-6-phospho-D-gluconate + H2O (R02036, EC 4.2.1.12). Catalysed by phosphogluconate dehydratase: edd (Dshi_1769).
